One subsystem of AGORA2 Escherichia coli KTE139, a genome-scale metabolic model of Escherichia coli KTE139, version 2.01: 17 reactions and 31 genes.

- 2-Hydroxybutyrate + NAD+ ⇌ 2-Oxobutanoate + H+ + NADH in the cytosol. 2-Hydroxybutyrate:NAD+ Oxidoreductase (EC 1.1.1.27), encoded by WK3_RS04800.
- 2-Oxobutanoate + CoA → Formate + Propanoyl-CoA in the cytosol. 2-Oxobutanoate formate lyase (EC 2.3.1.54), encoded by (WK3_RS02950 or WK3_RS07250 or WK3_RS18015) or WK3_RS07250.
- H2O + Oxaloacetate + Propanoyl-CoA → 2-methylcitrate(3-) + CoA + H+ in the cytosol. 2-Methylcitrate Synthase (EC 2.3.3.5), encoded by (WP_001285909.1 or WK3_RS20570) or WK3_RS02650.
- 2-methylcitrate(3-) → (Z)-but-2-ene-1,2,3-tricarboxylate + H2O in the cytosol. 2-methylcitrate dehydratase (EC 4.2.1.79), encoded by WK3_RS20565 or WP_001275883.1.
- (Z)-but-2-ene-1,2,3-tricarboxylate + H2O → (2S,3R)-3-hydroxybutane-1,2,3-tricarboxylate in the cytosol. 2-methylisocitrate dehydratase (EC 4.2.1.99), no gene assigned.
- (2S,3R)-3-hydroxybutane-1,2,3-tricarboxylate ⇌ Pyruvate + Succinate in the cytosol. methylisocitrate lyase (EC 4.1.3.30), encoded by WP_001128256.1 or WK3_RS20575.
- Malonyl-CoA + Pyruvate ⇌ Acetyl-CoA + Oxaloacetate in the cytosol. Malonyl CoA pyruvate carboxytransferase, encoded by WK3_RS01315.
- (S)-methylmalonyl-CoA(5-) + Pyruvate ⇌ Oxaloacetate + Propanoyl-CoA in the cytosol. S 2 Methyl 3 oxopropanoyl CoA pyruvate carboxyltransferase, encoded by WK3_RS01315.
- choloyl-CoA(4-) + Propanoyl-CoA ⇌ 3alpha,7alpha,12alpha-trihydroxy-24-oxo-5beta-cholestan-26-oyl-CoA(4-) + CoA in the cytosol. Propanoyl-CoA:acetyl-CoA C-acyltransferase, encoded by WP_012896738.1 or WK3_RS20545.
- phosphate + Propanoyl-CoA → CoA + Propanoyl phosphate in the cytosol. Phosphate acetyltransferase (EC 2.3.1.8), encoded by WP_000086709.1 or WK3_RS11070 or WP_000584522.1.
- ADP + Propanoyl phosphate ⇌ ATP + Propionate in the cytosol. Propionate kinase (EC 2.7.2.1), encoded by (WK3_RS07245 or WK3_RS11075 or WP_000095707.1) or WK3_RS07245 or WK3_RS07245.
- ATP + CoA + Propionate → ADP + phosphate + Propanoyl-CoA in the cytosol. Acetate Coenzyme A Ligase (ADP-Forming) (EC 6.2.1.13), encoded by (WK3_RS20560 or WP_000010263.1) and (WP_000078193.1 or WK3_RS02265).
- ATP + CoA + Propionate → AMP + Propanoyl-CoA + Diphosphate in the cytosol. Acetyl Coenzyme A Synthase (Propionate) (EC 6.2.1.17), encoded by WK3_RS20560 or WP_000010263.1.
- 3-hydroxypropionate + NAD+ ⇌ H+ + 3-oxopropanoate + NADH in the cytosol. 3-Hydroxypropionate Dehydrogenase (EC 1.1.1.59), encoded by WK3_RS14800.
- CoA + 3-oxopropanoate + NADP+ ⇌ H+ + Malonyl-CoA + NADPH in the cytosol. 3-Oxopropanoate:NADP+ oxidoreductase (decarboxylating, CoA-acetylating), encoded by WP_000799949.1 or WP_001289165.1 or WK3_RS05735.
- Acetoacetate + ATP + CoA → Acetoacetyl-CoA + AMP + Diphosphate in the cytosol. Acetoacetyl Coenzyme A:Acetate Coa-Transferase (EC 6.2.1.16), encoded by (WP_001295492.1 or WK3_RS13690) and unknown gene.
- Succinyl-CoA ⇌ (R)-methylmalonyl-CoA(5-) in the cytosol. Methylmalonyl-CoA mutase (EC 5.4.99.2), encoded by WK3_RS08470.

Genes: WK3_RS04800, WK3_RS14800, WP_001295492.1, WK3_RS13690, WK3_RS20560, WP_000010263.1, WP_000078193.1, WK3_RS02265, WK3_RS01315, WK3_RS20565, WP_001275883.1, WP_001128256.1, WK3_RS20575, WP_001285909.1, WK3_RS20570, WK3_RS02650, WK3_RS08470, WP_000799949.1, WP_001289165.1, WK3_RS05735, WK3_RS02950, WK3_RS07250, WK3_RS18015, WK3_RS07245, WK3_RS11075, WP_000095707.1, WP_012896738.1, WK3_RS20545, WP_000086709.1, WK3_RS11070, WP_000584522.1

Subsystem: Propanoate metabolism